One subsystem of AGORA2 Streptococcus pneumoniae GA04375, a genome-scale metabolic model of Streptococcus pneumoniae GA04375, version 2.01: 7 reactions and 7 genes.

1. D-Fructose 1-Phosphate D-Glyceraldehyde-3-Phosphate-Lyase, EC 4.1.2.13
   D-Fructose 1-phosphate ⇌ Dihydroxyacetone phosphate + D-Glyceraldehyde  (cytosol)
   Genes: SPAR5_RS05990

2. L-fuculose 1-phosphate aldolase, EC 4.1.2.17
   L-Fuculose 1-phosphate ⇌ Dihydroxyacetone phosphate + (S)-lactaldehyde  (cytosol)
   Genes: SPAR5_RS13185

3. L-fucose isomerase, EC 5.3.1.25
   L-fucose ⇌ L-fuculose  (cytosol)
   Genes: SPAR5_RS13145

4. L-fuculokinase, EC 2.7.1.51
   ATP + L-fuculose → ADP + L-Fuculose 1-phosphate + H+  (cytosol)
   Genes: SPAR5_RS13190

5. Hexokinase (D-Fructose:ATP), EC 2.7.1.1, 2.7.1.4
   ATP + D-Fructose → ADP + D-Fructose 6-phosphate + H+  (cytosol)
   Genes: SPAR5_RS10850

6. Mannose-6-Phosphate Isomerase, EC 5.3.1.8
   D-Mannose 6-phosphate ⇌ D-Fructose 6-phosphate  (cytosol)
   Genes: SPAR5_RS06565

7. Alpha-galactosidase (EC 3.2.1.22)
   H2O + mannotriose (beta-1,4) ⇌ D-Galactose + Melibiose  (cytosol)
   Genes: SPAR5_RS11615

Subsystem: Fructose and mannose metabolism